De Novo Triacylglycerol Biosynthesis TG(18:1(11Z)/14:1(9Z)/22:1(13Z)) (SMP0154796, PW156465)

Organism: Bos taurus
Category: Metabolite Pathway / Metabolic
Propagated by homology from SMP0021784

Summary
A triglyceride (TG, triacylglycerol, TAG, or triacylglyceride) is an ester derived from glycerol and three fatty acids. Triglycerides are the main constituents of body fat in humans and other animals, as well as vegetable fat. They are also present in the blood to enable the bidirectional transference of adipose fat and blood glucose from the liver, and are a major component of human skin oils. (Wikipedia) De novo biosynthesis of triglycerides is also known as the phosphatidic acid pathway, and it is mainly associated with the liver and adipose tissue. All membrane-localized enzymes are coloured dark green in the image. First, dihydroxyacetone phosphate (or glycerone phosphate) from glycolysis is used by the cytosolic enzyme glycerol-3-phosphate dehydrogenase [NAD(+)] to synthesize sn-glycerol 3-phosphate. Second, the mitochondrial outer membrane enzyme glycerol-3-phosphate acyltransferase esterifies an acyl-group to the sn-1 position of sn-glycerol 3-phosphate to form 1-acyl-sn-glycerol 3-phosphate (lysophosphatidic acid or LPA). The next three steps are localized to the endoplasmic reticulum membrane. The enzyme 1-acyl-sn-glycerol-3-phosphate acyltransferase converts LPA into phosphatidic acid (1,2-diacyl-sn-glycerol 3-phosphate) by esterifying an acyl-group to the sn-2 position of the glycerol backbone. Next, magnesium-dependent phosphatidate phosphatase catalyzes the conversion of phosphatidic acid into diacylglycerol. Last, the enzyme diacylglycerol O-acyltransferase synthesizes triacylglycerol from diacylglycerol and a fatty acyl-CoA.

Reactions among these elements
1. Dihydroxyacetone phosphate + NADH => Glycerol 3-phosphate + NAD; catalyst: Glycerol-3-phosphate dehydrogenase [NAD(+)], cytoplasmic (GPD1)
2. cis-Vaccenoyl-CoA + Glycerol 3-phosphate => Coenzyme A + LysoPA(18:1(11Z)/0:0); catalyst: Glycerol-3-phosphate acyltransferase (GNPAT), glycerol-3-phosphate acyltransferase
3. LysoPA(18:1(11Z)/0:0) + Myristoleoyl-CoA => Coenzyme A + PA(18:1(11Z)/14:1(9Z)); catalyst: 1-Acyl-sn-glycerol-3-phosphate acyltransferase
4. PA(18:1(11Z)/14:1(9Z)) + Water => DG(18:1(11Z)/14:1(9Z)/0:0) + Phosphate; catalyst: Phosphatidate phosphatase
5. DG(18:1(11Z)/14:1(9Z)/0:0) + Erucoyl-CoA => TG(18:1(11Z)/14:1(9Z)/22:1(13Z)) + Coenzyme A; catalyst: Diacylglycerol O-acyltransferase

Proteins
Glycerol-3-phosphate dehydrogenase [NAD(+)], cytoplasmic (GPD1, Q5EA88)

Metabolites
cis-Vaccenoyl-CoA; Coenzyme A; DG(18:1(11Z)/14:1(9Z)/0:0); Dihydroxyacetone phosphate; Erucoyl-CoA; Glycerol 3-phosphate; Hydrogen Ion; LysoPA(18:1(11Z)/0:0); Myristoleoyl-CoA; NAD; NADH; PA(18:1(11Z)/14:1(9Z)); Phosphate; TG(18:1(11Z)/14:1(9Z)/22:1(13Z)); Water

References
PMID 16305752, PMID 16276094, PMID 11860120, PMID 19393038, PMID 11827942, PMID 12077321